Murein Recycling in Fusobacterium ulcerans ATCC 49185
Subsystem of EMBL GEMs Fusobacterium ulcerans ATCC 49185, a genome-scale metabolic model of Fusobacterium ulcerans ATCC 49185. It holds 10 reactions and 10 genes.
The model file names no subsystems; reactions are grouped by the subsystem or pathway that their identifiers have in BiGG, VMH, KEGG or MetaCyc, so a group may be only a fragment of its pathway.

- L-alanine-L-glutamate + H2O -> L-Alanine + L-Glutamate in the cytosol. L-alanyl-gamma-L-glutamate peptidase (EC 3.4.13.18), encoded by pepD.
- H2O + Two disacharide linked murein units, pentapeptide crosslinked tetrapeptide (A2pm->D-ala) (middle of chain) -> Two linked disacharide pentapeptide and tetrapeptide murein units (uncrosslinked, middle of chain) in the periplasm. Murein D,D-endopeptidase (murein5px4p) (periplasm), encoded by dacB.
- H2O + Three disacharide linked murein units (tetrapeptide crosslinked tetrapeptide (A2pm->D-ala) & tetrapeptide corsslinked tetrapeptide (A2pm->D-ala)) (middle of chain) -> Three disacharide linked murein units (tetrapeptide crosslinked tetrapeptide (A2pm->D-ala), one uncrosslinked tetrapaptide) (middle of chain) in the periplasm. Murein D,D-endopeptidase (murein4px4px4p) (periplasm), encoded by dacB.
- Three disacharide linked murein units (tetrapeptide crosslinked tetrapeptide (A2pm->D-ala), one uncrosslinked tetrapaptide) (middle of chain) -> N-Acetyl-D-glucosamine(anhydrous)N-Acetylmuramyl-tetrapeptide + Two disacharide linked murein units, tetrapeptide corsslinked tetrapeptide (A2pm->D-ala) (middle of chain) in the periplasm. Murein lytic transglycosylase (murein4px4p4p) (periplasm), encoded by C4N20_RS02195.
- N-Acetyl-D-glucosamine(anhydrous)N-Acetylmuramyl-tetrapeptide + H2O -> L-alanine-D-glutamate-meso-2,6-diaminoheptanedioate-D-alanine + N-Acetyl-D-glucosamine(anhydrous)N-Acetylmuramic acid in the periplasm. N-Acetyl-D-glucosamine(anhydrous)N-Acetylmuramyl-tetrapeptide amidase (periplasm), encoded by C4N20_RS07310.
- H2O + Two disacharide linked murein units, tetrapeptide corsslinked tetrapeptide (A2pm->D-ala) (middle of chain) -> Two linked disacharide tetrapeptide murein units (uncrosslinked, middle of chain) in the periplasm. Murein D,D-endopeptidase (murein4px4p) (periplasm), encoded by dacB.
- Two linked disacharide tetrapeptide murein units (uncrosslinked, middle of chain) -> 2 N-Acetyl-D-glucosamine(anhydrous)N-Acetylmuramyl-tetrapeptide in the periplasm. Murein lytic transglycosylase (murein4p4p) (periplasm), encoded by C4N20_RS02195.
- H2O + Two disacharide linked murein units, pentapeptide corsslinked tripeptide (A2pm->A2pm) (middle of chain) -> Two linked disacharide pentapeptide and tripeptide murein units (uncrosslinked, middle of chain) in the periplasm. Murein L,D-endopeptidase (murein5px3p) (periplasm), encoded by C4N20_RS10580 or C4N20_RS05035 or C4N20_RS03620 or C4N20_RS02820 or sppA or C4N20_RS08620.
- Two linked disacharide tetrapeptide and tripeptide murein units (uncrosslinked, middle of chain) -> N-Acetyl-D-glucosamine(anhydrous)N-Acetylmuramyl-tripeptide + N-Acetyl-D-glucosamine(anhydrous)N-Acetylmuramyl-tetrapeptide in the periplasm. Murein lytic transglycosylase (murein4p3p) (periplasm), encoded by C4N20_RS02195.
- N-Acetyl-D-glucosamine(anhydrous)N-Acetylmuramyl-tripeptide + H2O -> L-alanine-D-glutamate-meso-2,6-diaminoheptanedioate + N-Acetyl-D-glucosamine(anhydrous)N-Acetylmuramic acid in the periplasm. N-Acetyl-D-glucosamine(anhydrous)N-Acetylmuramyl-tripeptide amidase (periplasm), encoded by C4N20_RS07310.

Genes: C4N20_RS07310, pepD, dacB, C4N20_RS10580, C4N20_RS05035, C4N20_RS03620, C4N20_RS02820, sppA, C4N20_RS08620, C4N20_RS02195